One subsystem of AGORA2 Escherichia coli B185, a genome-scale metabolic model of Escherichia coli B185, version 2.01: 38 reactions and 64 genes.

1. 6-phospho-beta-glucosidase, EC 3.2.1.86
   H2O + Salicin 6-phosphate => 2-(Hydroxymethyl)phenol + D-Glucose 6-phosphate  (cytosol)
   Genes: WP_000110314.1 or WP_021557183.1 or ECDG_RS09510 or WP_000078747.1 or WP_001270484.1
   MetaNetX MNXR68225

2. alpha-D-Glucose 6-phosphate ketol-isomerase, EC 5.3.1.9
   D-Glucose 6-phosphate <=> beta-D-glucose 6-phosphate  (cytosol)
   Genes: WP_000789995.1 or ECDG_RS02855
   MetaNetX MNXR69084

3. beta-D-Glucose 6-phosphate ketol-isomerase, EC 5.3.1.9
   beta-D-glucose 6-phosphate <=> D-Fructose 6-phosphate  (cytosol)
   Genes: WP_000789995.1 or ECDG_RS02855
   MetaNetX MNXR82946

4. Phosphofructokinase, EC 2.7.1.11
   ATP + D-Fructose 6-phosphate => ADP + D-Fructose 1,6-bisphosphate + H+  (cytosol)
   Genes: 550676.3.2034_23.peg or 550676.3.4170_22.peg
   MetaNetX MNXR102507

5. Fructose-Bisphosphate Aldolase, EC 4.1.2.13
   D-Fructose 1,6-bisphosphate <=> Dihydroxyacetone phosphate + Glyceraldehyde 3-phosphate  (cytosol)
   Genes: 550676.3.2391_4.peg or 550676.3.2872_5.peg or 550676.3.3640_5.peg
   Rhea 14732; KEGG R01068; MetaNetX MNXR99459

6. Triose-Phosphate Isomerase, EC 5.3.1.1
   Dihydroxyacetone phosphate <=> Glyceraldehyde 3-phosphate  (cytosol)
   Genes: 550676.3.4174_45.peg
   KEGG R01015; MetaNetX MNXR104918

7. Glyceraldehyde-3-Phosphate Dehydrogenase, EC 1.2.1.12, 1.2.1.59
   Glyceraldehyde 3-phosphate + NAD+ + phosphate <=> 3-Phospho-D-glyceroyl phosphate + H+ + NADH  (cytosol)
   Genes: 550676.3.984_11.peg
   Rhea 10303; KEGG R01061; MetaNetX MNXR100040

8. Acylphosphatase, EC 3.6.1.7
   3-Phospho-D-glyceroyl phosphate + H2O => 3-Phospho-D-glycerate + H+ + phosphate  (cytosol)
   Genes: ECDG_RS18815
   KEGG R01515; MetaNetX MNXR95410

9. Phosphoglycerate Kinase, EC 2.7.2.3
   3-Phospho-D-glycerate + ATP <=> 3-Phospho-D-glyceroyl phosphate + ADP  (cytosol)
   Genes: 550676.3.2873_30.peg
   Rhea 14804; KEGG R01512; MetaNetX MNXR102538

10. Diphosphoglyceromutase, EC 5.4.2.4
   3-Phospho-D-glyceroyl phosphate <=> 2,3-bisphosphonato-D-glycerate(5-) + H+  (cytosol)
   Genes: ECDG_RS13565
   MetaNetX MNXR97765

11. Phosphoglycerate Mutase, EC 5.4.2.1, 5.4.2.11, 5.4.2.12
   D-Glycerate 2-phosphate <=> 3-Phospho-D-glycerate  (cytosol)
   Genes: 550676.3.215_33.peg or 550676.3.4656_33.peg
   Rhea 15904; KEGG R01518; MetaNetX MNXR102547

12. Fructose-Bisphosphatase, EC 3.1.3.11
   D-Fructose 1,6-bisphosphate + H2O => D-Fructose 6-phosphate + phosphate  (cytosol)
   Genes: 550676.3.2883_10.peg or 550676.3.4180_10.peg or 550676.3.4508_8.peg
   MetaNetX MNXR99465

13. Glucose-6-Phosphate Isomerase, EC 5.3.1.9
   D-Glucose 6-phosphate <=> D-Fructose 6-phosphate  (cytosol)
   Genes: 550676.3.4289_27.peg
   MetaNetX MNXR102535

14. phosphoglucomutase, EC 5.4.2.2
   beta D-Glucose 1-phosphate <=> beta-D-glucose 6-phosphate  (cytosol)
   Genes: ECDG_RS05780 or ECDG_RS05780
   MetaNetX MNXR6562

15. Phosphoglucomutase, EC 5.4.2.2, 5.4.2.5, 5.4.2.8
   D-Glucose 1-phosphate <=> D-Glucose 6-phosphate  (cytosol)
   Genes: (ECDG_RS20220 or WP_001297249.1) or ECDG_RS05780
   KEGG R08639; MetaNetX MNXR102548

16. Salicin 6 phosphate glucohydrolase, EC 3.2.1.86
   H2O + Salicin 6-phosphate => 2-(Hydroxymethyl)phenol + beta-D-glucose 6-phosphate  (cytosol)
   Genes: ECDG_RS10455 or (ECDG_RS09510 or WP_021557183.1 or WP_001270484.1 or WP_000078747.1 or WP_000110314.1) or (WP_000110314.1 or ECDG_RS09510 or WP_021557183.1 or WP_000078747.1 or WP_001270484.1)
   MetaNetX MNXR54928

17. Arbutin 6-phosphate glucohydrolase, EC 3.2.1.86
   Arbutin 6-phosphate + H2O => D-Glucose 6-phosphate + Hydroquinone  (cytosol)
   Genes: WP_000110314.1 or WP_021557183.1 or ECDG_RS09510 or WP_000078747.1 or WP_001270484.1
   MetaNetX MNXR80352

18. Arbutin 6-phosphate glucohydrolase, EC 3.2.1.86
   Arbutin 6-phosphate + H2O => beta-D-glucose 6-phosphate + Hydroquinone  (cytosol)
   Genes: ECDG_RS10455 or (WP_000110314.1 or ECDG_RS09510 or WP_021557183.1 or WP_001270484.1 or WP_000078747.1) or (WP_000110314.1 or WP_001270484.1 or WP_000078747.1 or WP_021557183.1 or ECDG_RS09510)
   MetaNetX MNXR79708

19. alpha-D-Hexose 1-phosphate 1,6-phosphomutase
   alpha-D-Hexose 1-phosphate <=> alpha-D-Hexose 6-phosphate  (cytosol)
   Genes: ECDG_RS05780

20. alcohol dehydrogenase (ethanol), EC 1.1.1.1, 1.1.1.71
   Ethanol + NAD+ <=> Acetaldehyde + H+ + NADH  (cytosol)
   Genes: (WP_000645209.1 or ECDG_RS17520 or ECDG_RS05270 or ECDG_RS16060 or ECDG_RS22155 or ECDG_RS01705 or WP_001058802.1) or (WP_000645209.1 or ECDG_RS05270 or ECDG_RS17520 or ECDG_RS01705 or ECDG_RS16060 or ECDG_RS22155 or WP_001058802.1)
   Rhea 25293; KEGG R00754; MetaNetX MNXR95725

21. Aldehyde Dehydrogenase (Acetaldehyde, NAD), EC 1.2.1.3, 1.2.1.5
   Acetaldehyde + H2O + NAD+ => Acetate + 2 H+ + NADH  (cytosol)
   Genes: WP_001308132.1 or WP_000115907.1 or WP_000153502.1 or WP_001075665.1
   Rhea 25297; KEGG R00710; MetaNetX MNXR95749

22. Acetyl Coenzyme A Synthetase, EC 6.2.1.1
   Acetate + ATP + CoA => Acetyl-CoA + AMP + Diphosphate  (cytosol)
   Genes: WP_000078211.1 or ECDG_RS02645
   Rhea 23179; KEGG R00235; MetaNetX MNXR95413

23. pyruvate dehydrogenase (dihydrolipoamide) reversible, EC 2.3.1.12
   S-Acetyldihydrolipoamide + CoA <=> Acetyl-CoA + dihydrolipoamide  (cytosol)
   Genes: ECDG_RS00595
   MetaNetX MNXR55828

24. pyruvate dehydrogenase (dihydrolipoamide dehydrogenase), EC 1.8.1.4
   dihydrolipoamide + NAD+ => H+ + lipoamide + NADH  (cytosol)
   Genes: ECDG_RS00590 or ECDG_RS00590 or ECDG_RS22265
   MetaNetX MNXR55548

25. aldehyde dehydrogenase D glyceraldehyde NAD
   D-Glyceraldehyde + H2O + NAD+ => D-glycerate + 2 H+ + NADH  (cytosol)
   Genes: WP_001075665.1 or WP_001308132.1 or WP_000153502.1 or WP_000115907.1

26. 6-phospho-beta-glucosidase, EC 3.2.1.86
   6-Phospho-beta-D-glucosyl-(1,4)-D-glucose + H2O => D-Glucose 6-phosphate + D-glucose  (cytosol)
   Genes: (WP_001270484.1 or WP_000078747.1 or WP_021557183.1 or ECDG_RS09510 or WP_000110314.1) or (WP_000110314.1 or ECDG_RS09510 or WP_021557183.1 or WP_001270484.1 or WP_000078747.1)
   MetaNetX MNXR93692

27. aldose 1-epimerase (glucose), reversible, EC 5.1.3.3
   beta D-glucose <=> D-glucose  (cytosol)
   Genes: (WP_001167549.1 or ECDG_RS19880) or ECDG_RS19865
   MetaNetX MNXR93728

28. Hexokinase (D-Glucose:ATP), EC 2.7.1.1, 2.7.1.2
   ATP + D-glucose => ADP + D-Glucose 6-phosphate + H+  (cytosol)
   Genes: WP_000170346.1 or ECDG_RS11940
   Rhea 17828; KEGG R00299; MetaNetX MNXR100612

29. Enolase, EC 4.2.1.11
   D-Glycerate 2-phosphate <=> H2O + Phosphoenolpyruvate  (cytosol)
   Genes: 550676.3.2709_3.peg
   Rhea 10167; KEGG R00658; MetaNetX MNXR97932

30. Pyruvate Kinase, EC 2.7.1.40
   ADP + H+ + Phosphoenolpyruvate => ATP + Pyruvate  (cytosol)
   Genes: 550676.3.1982_36.peg or 550676.3.2175_36.peg
   Rhea 18160; KEGG R00200; MetaNetX MNXR103371

31. L-Lactate Dehydrogenase, EC 1.1.1.27
   L-lactate + NAD+ <=> H+ + NADH + Pyruvate  (cytosol)
   Genes: ECDG_RS05145 or ECDG_RS05145
   Rhea 23447; KEGG R00703; MetaNetX MNXR101040

32. phosphoenolpyruvate synthase, EC 2.7.9.2
   ATP + H2O + Pyruvate => AMP + 2 H+ + Phosphoenolpyruvate + phosphate  (cytosol)
   Genes: ECDG_RS15140 or WP_000069379.1
   MetaNetX MNXR4414

33. fructose-1-phosphate kinase, EC 2.7.1.56
   ATP + D-Fructose 1-phosphate => ADP + D-Fructose 1,6-bisphosphate + H+  (cytosol)
   Genes: ((WP_000091263.1 or ECDG_RS12995) and unknown gene) or (WP_000053410.1 or ECDG_RS19875)
   MetaNetX MNXR2301

34. Glucose-1-phosphatase, irreversible
   D-Glucose 1-phosphate + H2O => D-glucose + phosphate  (cytosol)
   Genes: ECDG_RS18660

35. glucose-1-phosphate adenylyltransferase, EC 2.7.7.27
   ATP + D-Glucose 1-phosphate + H+ => ADP alpha-D-glucoside(2-) + Diphosphate  (cytosol)
   Genes: unknown gene and (ECDG_RS06245 or WP_000253973.1)
   MetaNetX MNXR33815

36. ATPD-glucose 6-phosphotransferase, EC 2.7.1.1
   ATP + beta D-glucose => ADP + beta-D-glucose 6-phosphate + H+  (cytosol)
   Genes: WP_000170346.1 or ECDG_RS11940
   MetaNetX MNXR5673

37. 3-Phospho-D-erythronate hydro-lyase
   3-Phospho-D-erythronate <=> H2O + Phosphoenol-4-deoxy-3-tetrulosonate  (cytosol)
   Genes: WP_001255619.1 or ECDG_RS12500

38. Phosphofructokinase, EC 2.7.1.11
   ATP + D-Tagatose 6-phosphate => ADP + H+ + D-Tagatose 1,6-biphosphate  (cytosol)
   Genes: ((ECDG_RS12995 or WP_000091263.1) and unknown gene) or ECDG_RS03390 or (WP_000053410.1 or ECDG_RS19875)
   MetaNetX MNXR4173

Subsystem: Glycolysis/gluconeogenesis